Thiamine metabolism in an organism or community that the file does not name
Subsystem of SRR9220699.asm1 (Gibbons-Lab/2021_microbiome_course_data), a genome-scale metabolic model of an organism or community that the file does not name. It holds 3 reactions and 1 gene.
The model file names no subsystems; reactions are grouped by the subsystem or pathway that their identifiers have in BiGG, VMH, KEGG or MetaCyc, so a group may be only a fragment of its pathway.

1. Thiamin phosphatase, EC 3.1.3.2
   H2O + Thiamin monophosphate => Phosphate + Thiamin  (cytosol)

2. Thiamine diphosphokinase, EC 2.7.6.2
   ATP + Thiamin => AMP + H+ + Thiamine diphosphate  (cytosol)
   Genes: k141_77_86

3. Thiaminase, EC 3.5.99.2
   H2O + Thiamin => 4-Amino-5-hydroxymethyl-2-methylpyrimidine + 4-Methyl-5-(2-hydroxyethyl)-thiazole + H+  (cytosol)